A KEGG organism pathway
Organism: Boleophthalmus pectinirostris (great blue-spotted mudskipper) (Eukaryotes > Animals > Fishes > other Teleostei) (part 5 of 13)
Projected from a reference pathway through KEGG orthologs, so not all of it need apply to this organism.

Reaction sequence 62
Step 2: C22971 <=> C22963. C22971 + H2O <=> C22963 + Ethanolamine phosphate (R13399, EC 3.1.-.-). Catalysed by ethanolamine phosphate phosphodiesterase: mppe1 (110174913).
Step 3: C22963 <=> C22964. C22963 + H2O <=> C22964 + Unsaturated fatty acid (R13394, EC 3.1.1.-). Catalysed by post-GPI attachment to proteins factor 3: pgap3 (110170986).
Step 4: C22964 <=> C22965. C22964 + Stearoyl-CoA <=> C22965 + CoA (R13396, EC 2.3.1.-). Catalysed by post-GPI attachment to proteins factor 2: pgap2 (110156466), 110174482.

Reaction sequence 63
Step 1: 3-Phospho-D-glycerate <=> 3-Phosphonooxypyruvate. 3-Phospho-D-glycerate + NAD+ <=> 3-Phosphonooxypyruvate + NADH + H+ (R01513, EC 1.1.1.95). Catalysed by D-3-phosphoglycerate dehydrogenase / 2-oxoglutarate reductase: phgdh (110166631).
Step 2: 3-Phosphonooxypyruvate <=> O-Phospho-L-serine. O-Phospho-L-serine + 2-Oxoglutarate <=> 3-Phosphonooxypyruvate + L-Glutamate (R04173, EC 2.6.1.52). Catalysed by phosphoserine aminotransferase: psat1 (110161972).
Step 3: O-Phospho-L-serine <=> L-Serine. O-Phospho-L-serine + H2O <=> L-Serine + Orthophosphate (R00582, EC 3.1.3.3). Catalysed by phosphoserine phosphatase: psph (110154074).

Reaction sequence 64
Step 1: L-Glutamate <=> 4-Aminobutanoate. L-Glutamate <=> 4-Aminobutanoate + CO2 (R00261, EC 4.1.1.15). Catalysed by glutamate decarboxylase: gad1 (110166528), gad2 (110170038), 110173470.
Step 2: 4-Aminobutanoate <=> Succinate semialdehyde. 4-Aminobutanoate + 2-Oxoglutarate <=> Succinate semialdehyde + L-Glutamate (R01648, EC 2.6.1.19). Catalysed by 4-aminobutyrate aminotransferase / (S)-3-amino-2-methylpropionate transaminase: abat (110161006).
Step 3: Succinate semialdehyde <=> Succinate. Succinate semialdehyde + NAD+ + H2O <=> Succinate + NADH + H+ (R00713, EC 1.2.1.24). Catalysed by succinate-semialdehyde dehydrogenase: aldh5a1 (110157886).

Reaction sequence 65
Step 1: Dimethylallyl diphosphate + Isopentenyl diphosphate <=> Geranyl diphosphate. Dimethylallyl diphosphate + Isopentenyl diphosphate <=> Diphosphate + Geranyl diphosphate (R01658, EC 2.5.1.1). Catalysed by farnesyl diphosphate synthase: fdps (110163068); geranylgeranyl diphosphate synthase, type III: ggps1 (110157161).
Step 2: Geranyl diphosphate + Isopentenyl diphosphate <=> trans,trans-Farnesyl diphosphate. Geranyl diphosphate + Isopentenyl diphosphate <=> Diphosphate + trans,trans-Farnesyl diphosphate (R02003, EC 2.5.1.10). Catalysed by farnesyl diphosphate synthase: fdps; geranylgeranyl diphosphate synthase, type III: ggps1.
Step 3: trans,trans-Farnesyl diphosphate + Isopentenyl diphosphate <=> Geranylgeranyl diphosphate. trans,trans-Farnesyl diphosphate + Isopentenyl diphosphate <=> Diphosphate + Geranylgeranyl diphosphate (R02061, EC 2.5.1.29). Catalysed by geranylgeranyl diphosphate synthase, type III: ggps1.

Reaction sequence 66
Step 1: 1D-myo-Inositol 1,3,4-trisphosphate <=> 1D-myo-Inositol 1,3,4,6-tetrakisphosphate. ATP + 1D-myo-Inositol 1,3,4-trisphosphate <=> ADP + 1D-myo-Inositol 1,3,4,6-tetrakisphosphate (R03429, EC 2.7.1.159). Catalysed by inositol-1,3,4-trisphosphate 5/6-kinase / inositol-tetrakisphosphate 1-kinase: 110153603, itpk1b (110155270).
Step 2: 1D-myo-Inositol 1,3,4,6-tetrakisphosphate <=> 1D-myo-Inositol 1,3,4,5,6-pentakisphosphate. ATP + 1D-myo-Inositol 1,3,4,6-tetrakisphosphate <=> ADP + 1D-myo-Inositol 1,3,4,5,6-pentakisphosphate (R03478, EC 2.7.1.140). Catalysed by inositol-polyphosphate multikinase: ipmkb (110154216).
Step 3: 1D-myo-Inositol 1,3,4,5,6-pentakisphosphate <=> Phytic acid. Phytic acid + ADP <=> 1D-myo-Inositol 1,3,4,5,6-pentakisphosphate + ATP (R05202, EC 2.7.1.158). Catalysed by inositol-pentakisphosphate 2-kinase: ippk (110174830).

Reaction sequence 67
Step 1: (Gal)2 (GlcA)1 (Xyl)1 (Ser)1 <=> (Gal)2 (GalNAc)1 (GlcA)1 (Xyl)1 (Ser)1. UDP-N-acetyl-D-galactosamine + G00157 <=> UDP + G00158 (R05929, EC 2.4.1.174). Catalysed by chondroitin sulfate N-acetylgalactosaminyltransferase 1/2: csgalnact1a (110157439), csgalnact2 (110162232), 110167048.
Step 2: (Gal)2 (GalNAc)1 (GlcA)1 (Xyl)1 (Ser)1 <=> (Gal)2 (GalNAc)1 (GlcA)2 (Xyl)1 (Ser)1. UDP-D-glucuronate + G00158 <=> UDP + G00159 (R05931, EC 2.4.1.226). Catalysed by chondroitin polymerizing factor: chpfa (110156154); chondroitin polymerizing factor 2: chpf2 (110170036); chondroitin sulfate synthase: chsy1 (110162594).
Step 3: (Gal)2 (GalNAc)1 (GlcA)2 (Xyl)1 (Ser)1 <=> (Gal)2 (GalNAc)2 (GlcA)2 (Xyl)1 (Ser)1. UDP-N-acetyl-D-galactosamine + G00159 <=> UDP + G00160 (R05932, EC 2.4.1.175). Catalysed by chondroitin polymerizing factor: chpfa; chondroitin sulfate synthase: chsy1.

Reaction sequence 68
Step 1: (Gal)2 (GlcA)1 (Xyl)1 (Ser)1 <=> (Gal)2 (GlcA)1 (GlcNAc)1 (Xyl)1 (Ser)1. UDP-N-acetyl-D-glucosamine + G00157 <=> UDP + G00162 (R05930, EC 2.4.1.223). Catalysed by alpha-1,4-N-acetylglucosaminyltransferase EXTL2: extl2 (110158086); alpha-1,4-N-acetylglucosaminyltransferase EXTL3: extl3 (110164237).
Step 2: (Gal)2 (GlcA)1 (GlcNAc)1 (Xyl)1 (Ser)1 <=> (Gal)2 (GlcA)2 (GlcNAc)1 (Xyl)1 (Ser)1. UDP-D-glucuronate + G00162 <=> UDP + G00163 (R05935, EC 2.4.1.225). Catalysed by glucuronyl/N-acetylglucosaminyl transferase EXT1: ext1c (110153759), 110156338, 110171534, ext1b (110173279); glucuronyl/N-acetylglucosaminyl transferase EXT2: ext2 (110172856).
Step 3: (Gal)2 (GlcA)2 (GlcNAc)1 (Xyl)1 (Ser)1 <=> (Gal)2 (GlcA)2 (GlcNAc)2 (Xyl)1 (Ser)1. UDP-N-acetyl-D-glucosamine + G00163 <=> UDP + G00164 (R05936, EC 2.4.1.224). Catalysed by alpha-1,4-N-acetylglucosaminyltransferase EXTL3: extl3.

Reaction sequence 69
Step 1: L-Arginine <=> Guanidinoacetate. L-Arginine + Glycine <=> L-Ornithine + Guanidinoacetate (R00565, EC 2.1.4.1). Catalysed by glycine amidinotransferase: gatm (110173080).
Step 2: Guanidinoacetate <=> Creatine. S-Adenosyl-L-methionine + Guanidinoacetate <=> S-Adenosyl-L-homocysteine + Creatine (R01883, EC 2.1.1.2). Catalysed by guanidinoacetate N-methyltransferase: gamt (110167651).
Step 3: Creatine <=> Phosphocreatine. ATP + Creatine <=> ADP + Phosphocreatine (R01881, EC 2.7.3.2). Catalysed by creatine kinase: ckba (110153403), 110160305, ckmt2a (110172335), 110175563; creatine kinase M-type: ckma (110169091).
Step 4: Phosphocreatine <=> Creatinine. Phosphocreatine <=> Creatinine + Orthophosphate (R07420). Non-enzymatic.

Reaction sequence 70
Step 1: L-Glutamate <=> L-Glutamyl 5-phosphate. ATP + L-Glutamate <=> ADP + L-Glutamyl 5-phosphate (R00239, EC 2.7.2.11). Catalysed by delta-1-pyrroline-5-carboxylate synthetase: 110154286, 110168122.
Step 2: L-Glutamyl 5-phosphate <=> L-Glutamate 5-semialdehyde. L-Glutamate 5-semialdehyde + Orthophosphate + NADP+ <=> L-Glutamyl 5-phosphate + NADPH + H+ (R03313, EC 1.2.1.41). Catalysed by delta-1-pyrroline-5-carboxylate synthetase: 110154286, 110168122.
Step 3: L-Glutamate 5-semialdehyde <=> (S)-1-Pyrroline-5-carboxylate. L-Glutamate 5-semialdehyde <=> (S)-1-Pyrroline-5-carboxylate + H2O (R03314). Non-enzymatic.
Step 4: (S)-1-Pyrroline-5-carboxylate <=> L-Proline. Reaction R01251 (pycr1b, pycr1a, pycr3), as in step 3 of reaction sequence 61.

Reaction sequence 71
Step 1: Triacylglycerol <=> 1,2-Diacyl-sn-glycerol. Triacylglycerol + H2O <=> 1,2-Diacyl-sn-glycerol + Fatty acid (R02250, EC 3.1.1.3). Catalysed by bile salt-stimulated lipase: 110161179, 110161180, 110161181, 110161182, 110168808, 110172808, 110172809, 110172810, 110172813; patatin-like phospholipase domain-containing protein 3: pnpla3 (110166219); pancreatic lipase-related protein 1: 110171920; patatin-like phospholipase domain-containing protein 2: 110160334, 110160347, pnpla1 (110164878), pnpla2 (110169305); hepatic triacylglycerol lipase: lipca (110175196); endothelial lipase: lipg (110157521).
Step 2: 1,2-Diacyl-sn-glycerol <=> 1-Acylglycerol. 1,2-Diacyl-sn-glycerol + H2O <=> 1-Acylglycerol + Fatty acid (R02687, EC 3.1.1.3). Catalysed by bile salt-stimulated lipase: 110161179, 110161180, 110161181, 110161182, 110168808, 110172808, 110172809, 110172810, 110172813; patatin-like phospholipase domain-containing protein 3: pnpla3; pancreatic lipase-related protein 1: 110171920; patatin-like phospholipase domain-containing protein 2: 110160334, 110160347, pnpla1, pnpla2; hepatic triacylglycerol lipase: lipca; endothelial lipase: lipg.
Step 3: 1-Acylglycerol <=> Glycerol. 1-Acylglycerol + H2O <=> Glycerol + Fatty acid (R01351, EC 3.1.1.23). Catalysed by acylglycerol lipase: mgll (110168509); abhydrolase domain-containing protein 16A: abhd16a (110162457).

Reaction sequence 72
Step 1: Propanoyl-CoA <=> (S)-Methylmalonyl-CoA. ATP + Propanoyl-CoA + HCO3- <=> ADP + Orthophosphate + (S)-Methylmalonyl-CoA (R01859, EC 6.4.1.3). Catalysed by propionyl-CoA carboxylase alpha subunit: pcca (110156837); propionyl-CoA carboxylase beta subunit: pccb (110154973).
Step 2: (S)-Methylmalonyl-CoA <=> (R)-Methylmalonyl-CoA. (R)-Methylmalonyl-CoA <=> (S)-Methylmalonyl-CoA (R02765, EC 5.1.99.1). Catalysed by methylmalonyl-CoA/ethylmalonyl-CoA epimerase: mcee (110173074).
Step 3: (R)-Methylmalonyl-CoA <=> Succinyl-CoA (R00833, EC 5.4.99.2). Catalysed by methylmalonyl-CoA mutase: mmut (110154497).

Reaction sequence 73
Step 1: alpha-D-Glucose <=> alpha-D-Glucose 6-phosphate. Reaction R01786 (110155995, gck, hk2, hk1, 110175418), as in step 1 of reaction sequence 8.
Step 2: alpha-D-Glucose 6-phosphate <=> D-Glucose 1-phosphate. D-Glucose 1-phosphate <=> alpha-D-Glucose 6-phosphate (R00959, EC 5.4.2.2). Catalysed by phosphoglucomutase: pgm1 (110160026), 110173556; phosphoglucomutase / phosphopentomutase: pgm2 (110165337).
Step 3: D-Glucose 1-phosphate <=> UDP-glucose. UTP + D-Glucose 1-phosphate <=> Diphosphate + UDP-glucose (R00289, EC 2.7.7.9). Catalysed by UTP--glucose-1-phosphate uridylyltransferase: ugp2b (110156788), 110170931.

Reaction sequence 74
Step 1: Choline <=> Betaine aldehyde. Choline + Acceptor <=> Betaine aldehyde + Reduced acceptor (R01025, EC 1.1.99.1). Catalysed by choline dehydrogenase: chdh (110174714).
Step 2: Betaine aldehyde <=> Betaine. Betaine aldehyde + NAD+ + H2O <=> Betaine + NADH + 2 H+ (R02565, EC 1.2.1.8). Catalysed by aldehyde dehydrogenase family 7 member A1: aldh7a1. Alternatively: Betaine aldehyde + NADP+ + H2O <=> Betaine + NADPH + 2 H+ (R02566, EC 1.2.1.8). Catalysed by aldehyde dehydrogenase family 7 member A1: aldh7a1.

Reaction sequence 75
Step 1: Lactosylceramide <=> GM3. CMP-N-acetylneuraminate + Lactosylceramide <=> CMP + GM3 (R05937, EC 2.4.3.9). Catalysed by lactosylceramide alpha-2,3-sialyltransferase (sialyltransferase 9): st3gal5 (110156361).
Step 2: GM3 <=> GD3. CMP-N-acetylneuraminate + GM3 <=> CMP + GD3 (R05940, EC 2.4.3.8). Catalysed by alpha-N-acetylneuraminate alpha-2,8-sialyltransferase (sialyltransferase 8A): st8sia1 (110170325).
Step 3: GD3 <=> GT3. CMP-N-acetylneuraminate + GD3 <=> CMP + GT3 (R05947, EC 2.4.3.8). Catalysed by alpha-N-acetyl-neuraminate alpha-2,8-sialyltransferase (sialyltransferase 8E): st8sia5 (110157557); alpha-N-acetylneuraminate alpha-2,8-sialyltransferase (sialyltransferase 8A): st8sia1.

Reaction sequence 76
Step 1: Choline <=> Choline phosphate. ATP + Choline <=> ADP + Choline phosphate (R01021, EC 2.7.1.32). Catalysed by choline/ethanolamine kinase: chkb (110166837), chka (110169324).
Step 2: Choline phosphate <=> CDP-choline. CTP + Choline phosphate <=> Diphosphate + CDP-choline (R01890, EC 2.7.7.15). Catalysed by choline-phosphate cytidylyltransferase: pcyt1bb (110158359), pcyt1ba (110161030), pcyt1aa (110173484).
Step 3: CDP-choline <=> Phosphatidylcholine. CDP-choline + 1,2-Diacyl-sn-glycerol <=> CMP + Phosphatidylcholine (R01321, EC 2.7.8.2). Catalysed by diacylglycerol cholinephosphotransferase: chpt1 (110161596); choline/ethanolamine phosphotransferase: cept1b (110162476).

Reaction sequence 77
Step 1: Phosphatidylethanolamine <=> Phosphatidyl-N-methylethanolamine. S-Adenosyl-L-methionine + Phosphatidylethanolamine <=> S-Adenosyl-L-homocysteine + Phosphatidyl-N-methylethanolamine (R02056, EC 2.1.1.17). Catalysed by phosphatidylethanolamine/phosphatidyl-N-methylethanolamine N-methyltransferase: pemt (110173691).
Step 2: Phosphatidyl-N-methylethanolamine <=> Phosphatidyl-N-dimethylethanolamine. S-Adenosyl-L-methionine + Phosphatidyl-N-methylethanolamine <=> S-Adenosyl-L-homocysteine + Phosphatidyl-N-dimethylethanolamine (R03424, EC 2.1.1.71). Catalysed by phosphatidylethanolamine/phosphatidyl-N-methylethanolamine N-methyltransferase: pemt.
Step 3: Phosphatidyl-N-dimethylethanolamine <=> Phosphatidylcholine. S-Adenosyl-L-methionine + Phosphatidyl-N-dimethylethanolamine <=> S-Adenosyl-L-homocysteine + Phosphatidylcholine (R01320, EC 2.1.1.71). Catalysed by phosphatidylethanolamine/phosphatidyl-N-methylethanolamine N-methyltransferase: pemt.

Reaction sequence 78
Step 1: Ethanolamine <=> Ethanolamine phosphate. ATP + Ethanolamine <=> ADP + Ethanolamine phosphate (R01468, EC 2.7.1.82). Catalysed by ethanolamine kinase: 110160328, etnk1 (110161466), etnk2 (110165766); choline/ethanolamine kinase: chkb, chka.
Step 2: Ethanolamine phosphate <=> CDP-ethanolamine. CTP + Ethanolamine phosphate <=> Diphosphate + CDP-ethanolamine (R02038, EC 2.7.7.14). Catalysed by ethanolamine-phosphate cytidylyltransferase: pcyt2 (110165194), 110168351.
Step 3: CDP-ethanolamine <=> Phosphatidylethanolamine. CDP-ethanolamine + 1,2-Diacyl-sn-glycerol <=> CMP + Phosphatidylethanolamine (R02057, EC 2.7.8.1). Catalysed by ethanolaminephosphotransferase: selenoi (110173915); choline/ethanolamine phosphotransferase: cept1b.

Reaction sequence 79 (genes listed for only part of it)
Step 1: D-Glucose 1-phosphate <=> UDP-glucose. Reaction R00289 (ugp2b, 110170931), as in step 3 of reaction sequence 73.
Step 2: UDP-glucose <=> Amylose. UDP-glucose + Amylose <=> UDP + Amylose (R00292, EC 2.4.1.11). Catalysed by glycogen synthase: gys1 (110158208), gys2 (110172488); glycogenin: 110154964, gyg2 (110161075), gyg1b (110170042).
Step 3: From the substrate of step 1: D-Glucose 1-phosphate <=> ADP-glucose. Reaction R00948. No gene is listed for this step.
Step 4: ADP-glucose <=> Amylose. Reaction R02421. No gene is listed for this step.
Step 5: Amylose <=> Starch (R02110, EC 2.4.1.18). Catalysed by 1,4-alpha-glucan branching enzyme: gbe1b (110175025).

Reaction sequence 80
Step 1: Octanoyl-[acp] <=> [Glycine cleavage system H]-N6-octanoyl-L-lysine. Octanoyl-[acp] + Glycine cleavage system H <=> [Glycine cleavage system H]-N6-octanoyl-L-lysine + Acyl-carrier protein (R12428, EC 2.3.1.181). Catalysed by lipoyl(octanoyl) transferase 2: lipt2 (110172555).
Step 2: [Glycine cleavage system H]-N6-octanoyl-L-lysine <=> Dihydrolipoylprotein. [Glycine cleavage system H]-N6-octanoyl-L-lysine + [Fe-S] cluster scaffold protein carrying a [4Fe-4S]2+ cluster + 2 S-Adenosyl-L-methionine + 2 Reduced [2Fe-2S] ferredoxin + 8 H+ <=> Dihydrolipoylprotein + [Fe-S] cluster scaffold protein + 2 Hydrogen sulfide + 4 Fe2+ + 2 L-Methionine + 2 5'-Deoxyadenosine + 2 Oxidized [2Fe-2S] ferredoxin (R12424, EC 2.8.1.8). Catalysed by lipoyl synthase: lias (110165432).
Step 3: Dihydrolipoylprotein <=> Enzyme N6-(dihydrolipoyl)lysine. Dihydrolipoylprotein + Lipoyl-carrier protein E2 <=> Glycine cleavage system H + Enzyme N6-(dihydrolipoyl)lysine (R12432, EC 2.3.1.204). Catalysed by lipoyltransferase 1: lipt1 (110156611).

Reaction sequence 81
Step 1: Betaine <=> N,N-Dimethylglycine. Betaine + L-Homocysteine <=> N,N-Dimethylglycine + L-Methionine (R02821, EC 2.1.1.5). Catalysed by betaine-homocysteine S-methyltransferase: 110156680, 110156723, 110157444, 110172084, 110172085.
Step 2: N,N-Dimethylglycine <=> Sarcosine. N,N-Dimethylglycine + Tetrahydrofolate + Electron-transferring flavoprotein <=> Sarcosine + 5,10-Methylenetetrahydrofolate + Reduced electron-transferring flavoprotein (R01565, EC 1.5.8.4). Catalysed by dimethylglycine dehydrogenase: dmgdh (110157318).
Step 3: Sarcosine <=> Glycine. Sarcosine + Tetrahydrofolate + Electron-transferring flavoprotein <=> Glycine + 5,10-Methylenetetrahydrofolate + Reduced electron-transferring flavoprotein (R00611, EC 1.5.8.3). Catalysed by sarcosine dehydrogenase: sardh (110174148).

Reaction sequence 82
Step 1: D-Mannose <=> D-Mannose 6-phosphate. ATP + D-Mannose <=> ADP + D-Mannose 6-phosphate (R01326, EC 2.7.1.1). Catalysed by hexokinase: 110155995, gck, hk2, hk1, 110175418.
Step 2: D-Mannose 6-phosphate <=> D-Mannose 1-phosphate (R01818, EC 5.4.2.8). Catalysed by phosphomannomutase: pmm1 (110162378), pmm2 (110167631).
Step 3: D-Mannose 1-phosphate <=> GDP-mannose. GTP + D-Mannose 1-phosphate <=> Diphosphate + GDP-mannose (R00885, EC 2.7.7.13). Catalysed by mannose-1-phosphate guanylyltransferase: gmppaa (110156137), gmppb (110173575).

Reaction sequence 83 (genes listed for only part of it)
Step 1: Putrescine <=> N-Acetylputrescine. Reaction R01156. No gene is listed for this step.
Step 2: N-Acetylputrescine <=> N4-Acetylaminobutanal. N-Acetylputrescine + H2O + Oxygen <=> N4-Acetylaminobutanal + Ammonia + Hydrogen peroxide (R04025, EC 1.4.3.4). Catalysed by monoamine oxidase: maoa (110170548), si:ch211-127i16.2 (110172342).
Step 3: N4-Acetylaminobutanal <=> 4-Acetamidobutanoate. N4-Acetylaminobutanal + NAD+ + H2O <=> 4-Acetamidobutanoate + NADH + H+ (R05050, EC 1.2.1.3). Catalysed by aldehyde dehydrogenase (NAD+): aldh3a2b (110155877), aldh2 (110162751), 110171358, aldh16a1 (110172480); aldehyde dehydrogenase family 9 member A1: aldh9a1a.1 (110154734), aldh9a1b (110173534); aldehyde dehydrogenase family 7 member A1: aldh7a1.
Step 4: 4-Acetamidobutanoate <=> 4-Aminobutanoate. Reaction R01987. No gene is listed for this step.

Reaction sequence 84
Step 1: N-Acylsphingosine <=> Glucosylceramide. UDP-glucose + N-Acylsphingosine <=> UDP + Glucosylceramide (R01497, EC 2.4.1.80). Catalysed by ceramide glucosyltransferase: ugcg (110173717).
Step 2: Glucosylceramide <=> Lactosylceramide. Glucosylceramide + UDP-alpha-D-galactose <=> Lactosylceramide + UDP (R03354, EC 2.4.1.274). Catalysed by beta-1,4-galactosyltransferase 6: b4galt6 (110161219); beta-1,4-galactosyltransferase 5: b4galt5 (110164585).

Reaction sequence 85
Step 1: L-Glutamate <=> gamma-L-Glutamyl-L-cysteine. ATP + L-Glutamate + L-Cysteine <=> ADP + Orthophosphate + gamma-L-Glutamyl-L-cysteine (R00894, EC 6.3.2.2). Catalysed by glutamate---cysteine ligase catalytic subunit: gclc (110157175); glutamate---cysteine ligase regulatory subunit: gclm (110160169).
Step 2: gamma-L-Glutamyl-L-cysteine <=> Glutathione. ATP + gamma-L-Glutamyl-L-cysteine + Glycine <=> ADP + Orthophosphate + Glutathione (R00497, EC 6.3.2.3). Catalysed by glutathione synthase: gss (110158009), 110168332, 110175662.

Reaction sequence 86
Step 1: 7-Dehydrocholesterol <=> Vitamin D3. 7-Dehydrocholesterol + hn <=> Vitamin D3 (R03311). Non-enzymatic.
Step 2: Vitamin D3 <=> Calcidiol. Calcidiol + [Oxidized NADPH---hemoprotein reductase] + H2O <=> Vitamin D3 + [Reduced NADPH---hemoprotein reductase] + Oxygen (R03611, EC 1.14.14.24). Catalysed by vitamin D 25-hydroxylase: cyp2r1 (110172818).
Step 3: Calcidiol <=> Calcitriol. Calcidiol + 2 Reduced adrenal ferredoxin + 2 H+ + Oxygen <=> Calcitriol + Oxidized adrenal ferredoxin + H2O (R03610, EC 1.14.15.18). Catalysed by calcidiol 1-monooxygenase (25-hydroxyvitamin D3 1alpha-hydroxylase): cyp27b1 (110171326).

Reaction sequence 87
Step 1: Sphingosine <=> Sphingosine 1-phosphate. Sphingosine + ATP <=> Sphingosine 1-phosphate + ADP (R01926, EC 2.7.1.91). Catalysed by sphingosine kinase: 110160669, sphk2 (110162977), sphk1 (110166231).
Step 2: Sphingosine 1-phosphate <=> Ethanolamine phosphate. Sphingosine 1-phosphate <=> Ethanolamine phosphate + Hexadecenal (R06516, EC 4.1.2.27). Catalysed by sphinganine-1-phosphate aldolase: sgpl1 (110162189).

Reaction sequence 88
Step 1: Lactosylceramide <=> Lc3Cer. UDP-N-acetyl-D-glucosamine + Lactosylceramide <=> UDP + Lc3Cer (R05971, EC 2.4.1.206). Catalysed by beta-1,3-N-acetylglucosaminyltransferase 5: 110161218, b3gnt5b (110173517), 110173522.
Step 2: Lc3Cer <=> Lc4Cer. UDP-D-galactose + Lc3Cer <=> UDP + Lc4Cer (R06006, EC 2.4.1.86). Catalysed by beta-1,3-galactosyltransferase 1: 110153326, 110154441, b3galt1b (110163956); beta-1,3-galactosyltransferase 2: 110159275, b3galt2 (110161345), b3galt8 (110162177), 110170679, 110173489, 110174104, 110174105.

Reaction sequence 89
Step 1: Starch <=> D-Glucose 1-phosphate. Starch + Orthophosphate <=> Amylose + D-Glucose 1-phosphate (R02111, EC 2.4.1.1). Catalysed by glycogen phosphorylase: pygma (110158625), pygl (110167128), 110170717; glycogen debranching enzyme: agla (110155709).
Step 2: D-Glucose 1-phosphate <=> D-Glucose 6-phosphate (R08639, EC 5.4.2.2). Catalysed by phosphoglucomutase: pgm1, 110173556.

Reaction sequence 90
Step 1: GDP-mannose <=> GDP-4-dehydro-6-deoxy-D-mannose. GDP-mannose <=> GDP-4-dehydro-6-deoxy-D-mannose + H2O (R00888, EC 4.2.1.47). Catalysed by GDPmannose 4,6-dehydratase: gmds (110172267).
Step 2: GDP-4-dehydro-6-deoxy-D-mannose <=> GDP-L-fucose. GDP-L-fucose + NADP+ <=> GDP-4-dehydro-6-deoxy-D-mannose + NADPH + H+ (R05692, EC 1.1.1.271). Catalysed by GDP-L-fucose synthase: tsta3 (110172290).

Reaction sequence 91 (genes listed for only part of it)
Step 1: Cholesterol <=> 7alpha-Hydroxycholesterol. Cholesterol + Oxygen + [Reduced NADPH---hemoprotein reductase] <=> 7alpha-Hydroxycholesterol + [Oxidized NADPH---hemoprotein reductase] + H2O (R01463, EC 1.14.14.23). Catalysed by cholesterol 7alpha-monooxygenase: cyp7a1 (110155719).
Step 2: 7alpha-Hydroxycholesterol <=> 7alpha-Hydroxycholest-4-en-3-one. 7alpha-Hydroxycholesterol + NAD+ <=> 7alpha-Hydroxycholest-4-en-3-one + NADH + H+ (R04263, EC 1.1.1.181). Catalysed by cholest-5-ene-3beta,7alpha-diol 3beta-dehydrogenase: hsd3b7 (110167779), 110173349.
Step 3: 7alpha-Hydroxycholest-4-en-3-one <=> 4-Cholesten-7alpha,12alpha-diol-3-one. 7alpha-Hydroxycholest-4-en-3-one + [Reduced NADPH---hemoprotein reductase] + Oxygen <=> 4-Cholesten-7alpha,12alpha-diol-3-one + [Oxidized NADPH---hemoprotein reductase] + H2O (R04826, EC 1.14.14.139). Catalysed by sterol 12-alpha-hydroxylase: 110154953, 110159864.
Step 4: 4-Cholesten-7alpha,12alpha-diol-3-one <=> 7alpha,12alpha-Dihydroxy-5beta-cholestan-3-one. 7alpha,12alpha-Dihydroxy-5beta-cholestan-3-one + NADP+ <=> 4-Cholesten-7alpha,12alpha-diol-3-one + NADPH + H+ (R04823, EC 1.3.1.3). Catalysed by 3-oxo-5-beta-steroid 4-dehydrogenase: 110164799, 110168059.
Step 5: 7alpha,12alpha-Dihydroxy-5beta-cholestan-3-one <=> 3alpha,7alpha,12alpha-Trihydroxy-5beta-cholestane. Reaction R04824 or R04825. No gene is listed for this step.
Step 6: 3alpha,7alpha,12alpha-Trihydroxy-5beta-cholestane <=> 3alpha,7alpha,12alpha,26-Tetrahydroxy-5beta-cholestane. 3alpha,7alpha,12alpha-Trihydroxy-5beta-cholestane + Oxygen + 2 H+ + 2 Reduced adrenal ferredoxin <=> 3alpha,7alpha,12alpha,26-Tetrahydroxy-5beta-cholestane + H2O + 2 Oxidized adrenal ferredoxin (R04807, EC 1.14.15.15). Catalysed by cholestanetriol 26-monooxygenase: 110165678, 110166041, 110171370.
Step 7: 3alpha,7alpha,12alpha,26-Tetrahydroxy-5beta-cholestane <=> 3alpha,7alpha,12alpha-Trihydroxy-5beta-cholestan-26-al (R08759, EC 1.14.15.15). Catalysed by cholestanetriol 26-monooxygenase: 110165678, 110166041, 110171370.
Step 8: 3alpha,7alpha,12alpha-Trihydroxy-5beta-cholestan-26-al <=> 3alpha,7alpha,12alpha-Trihydroxy-5beta-cholestanoate. 3alpha,7alpha,12alpha-Trihydroxy-5beta-cholestan-26-al + Oxygen + 2 H+ + 2 Reduced adrenal ferredoxin <=> 3alpha,7alpha,12alpha-Trihydroxy-5beta-cholestanoate + H2O + 2 Oxidized adrenal ferredoxin (R08761, EC 1.14.15.15). Catalysed by cholestanetriol 26-monooxygenase: 110165678, 110166041, 110171370.
Step 9: 3alpha,7alpha,12alpha-Trihydroxy-5beta-cholestanoate <=> (25R)-3alpha,7alpha,12alpha-Trihydroxy-5beta-cholestan-26-oyl-CoA. Reaction R08733. No gene is listed for this step.
Step 10: (25R)-3alpha,7alpha,12alpha-Trihydroxy-5beta-cholestan-26-oyl-CoA <=> (25S)-3alpha,7alpha,12alpha-Trihydroxy-5beta-cholestan-26-oyl-CoA (R08734, EC 5.1.99.4). Catalysed by alpha-methylacyl-CoA racemase: amacr (110157507).
Step 11: (25S)-3alpha,7alpha,12alpha-Trihydroxy-5beta-cholestan-26-oyl-CoA <=> (24E)-3alpha,7alpha,12alpha-Trihydroxy-5beta-cholest-24-enoyl-CoA. Reaction R08735. No gene is listed for this step.
Step 12: (24E)-3alpha,7alpha,12alpha-Trihydroxy-5beta-cholest-24-enoyl-CoA <=> (24R,25R)-3alpha,7alpha,12alpha,24-Tetrahydroxy-5beta-cholestanoyl-CoA. (24R,25R)-3alpha,7alpha,12alpha,24-Tetrahydroxy-5beta-cholestanoyl-CoA <=> (24E)-3alpha,7alpha,12alpha-Trihydroxy-5beta-cholest-24-enoyl-CoA + H2O (R04813, EC 4.2.1.107). Catalysed by (3R)-3-hydroxyacyl-CoA dehydrogenase / 3a,7a,12a-trihydroxy-5b-cholest-24-enoyl-CoA hydratase / enoyl-CoA hydratase 2: hsd17b4.
Step 13: (24R,25R)-3alpha,7alpha,12alpha,24-Tetrahydroxy-5beta-cholestanoyl-CoA <=> 3alpha,7alpha,12alpha-Trihydroxy-5beta-24-oxocholestanoyl-CoA. (24R,25R)-3alpha,7alpha,12alpha,24-Tetrahydroxy-5beta-cholestanoyl-CoA + NAD+ <=> 3alpha,7alpha,12alpha-Trihydroxy-5beta-24-oxocholestanoyl-CoA + NADH + H+ (R04812, EC 1.1.1.-). Catalysed by (3R)-3-hydroxyacyl-CoA dehydrogenase / 3a,7a,12a-trihydroxy-5b-cholest-24-enoyl-CoA hydratase / enoyl-CoA hydratase 2: hsd17b4.
Step 14: 3alpha,7alpha,12alpha-Trihydroxy-5beta-24-oxocholestanoyl-CoA <=> Choloyl-CoA. Propanoyl-CoA + Choloyl-CoA <=> CoA + 3alpha,7alpha,12alpha-Trihydroxy-5beta-24-oxocholestanoyl-CoA (R03719, EC 2.3.1.176). Catalysed by sterol carrier protein 2: scp2a, 110173461.
Step 15: Choloyl-CoA <=> Cholic acid. Choloyl-CoA + H2O <=> Cholic acid + CoA (R07296, EC 3.1.2.27). Catalysed by bile acid-CoA:amino acid N-acyltransferase: 110161506, 110171280, 110171322; acyl-CoA thioesterase 8: acot8 (110154578).
Step 16: From the product of step 2: 7alpha-Hydroxycholest-4-en-3-one <=> 7alpha-Hydroxy-5beta-cholestan-3-one. 7alpha-Hydroxy-5beta-cholestan-3-one + NADP+ <=> 7alpha-Hydroxycholest-4-en-3-one + NADPH + H+ (R04817, EC 1.3.1.3). Catalysed by 3-oxo-5-beta-steroid 4-dehydrogenase: 110164799, 110168059.
Step 17: 7alpha-Hydroxy-5beta-cholestan-3-one <=> 3alpha,7alpha-Dihydroxy-5beta-cholestane. Reaction R04818 or R04819. No gene is listed for this step.
Step 18: 3alpha,7alpha-Dihydroxy-5beta-cholestane <=> 3alpha,7alpha,26-Trihydroxy-5beta-cholestane. 3alpha,7alpha-Dihydroxy-5beta-cholestane + Oxygen + 2 H+ + 2 Reduced adrenal ferredoxin <=> 3alpha,7alpha,26-Trihydroxy-5beta-cholestane + H2O + 2 Oxidized adrenal ferredoxin (R04806, EC 1.14.15.15). Catalysed by cholestanetriol 26-monooxygenase: 110165678, 110166041, 110171370.
Step 19: 3alpha,7alpha,26-Trihydroxy-5beta-cholestane <=> 3alpha,7alpha-Dihydroxy-5beta-cholestan-26-al (R08758, EC 1.14.15.15). Catalysed by cholestanetriol 26-monooxygenase: 110165678, 110166041, 110171370.
Step 20: 3alpha,7alpha-Dihydroxy-5beta-cholestan-26-al <=> 3alpha,7alpha-Dihydroxy-5beta-cholestanate. 3alpha,7alpha-Dihydroxy-5beta-cholestan-26-al + Oxygen + 2 H+ + 2 Reduced adrenal ferredoxin <=> 3alpha,7alpha-Dihydroxy-5beta-cholestanate + H2O + 2 Oxidized adrenal ferredoxin (R08760, EC 1.14.15.15). Catalysed by cholestanetriol 26-monooxygenase: 110165678, 110166041, 110171370.
Step 21: 3alpha,7alpha-Dihydroxy-5beta-cholestanate <=> (25R)-3alpha,7alpha-Dihydroxy-5beta-cholestanoyl-CoA. Reaction R08738. No gene is listed for this step.
Step 22: (25R)-3alpha,7alpha-Dihydroxy-5beta-cholestanoyl-CoA <=> (25S)-3alpha,7alpha-Dihydroxy-5beta-cholestanoyl-CoA (R08739, EC 5.1.99.4). Catalysed by alpha-methylacyl-CoA racemase: amacr.
Step 23: (25S)-3alpha,7alpha-Dihydroxy-5beta-cholestanoyl-CoA <=> (24E)-3alpha,7alpha-Dihydroxy-5beta-cholest-24-enoyl-CoA. Reaction R08740. No gene is listed for this step.
Step 24: (24E)-3alpha,7alpha-Dihydroxy-5beta-cholest-24-enoyl-CoA <=> (24R,25R)-3alpha,7alpha,24-Trihydroxy-5beta-cholestanoyl-CoA. (24E)-3alpha,7alpha-Dihydroxy-5beta-cholest-24-enoyl-CoA + H2O <=> (24R,25R)-3alpha,7alpha,24-Trihydroxy-5beta-cholestanoyl-CoA (R04809, EC 4.2.1.107). Catalysed by (3R)-3-hydroxyacyl-CoA dehydrogenase / 3a,7a,12a-trihydroxy-5b-cholest-24-enoyl-CoA hydratase / enoyl-CoA hydratase 2: hsd17b4.
Step 25: (24R,25R)-3alpha,7alpha,24-Trihydroxy-5beta-cholestanoyl-CoA <=> 3alpha,7alpha-Dihydroxy-5beta-24-oxocholestanoyl-CoA. (24R,25R)-3alpha,7alpha,24-Trihydroxy-5beta-cholestanoyl-CoA + NAD+ <=> 3alpha,7alpha-Dihydroxy-5beta-24-oxocholestanoyl-CoA + NADH + H+ (R04810, EC 1.1.1.-). Catalysed by (3R)-3-hydroxyacyl-CoA dehydrogenase / 3a,7a,12a-trihydroxy-5b-cholest-24-enoyl-CoA hydratase / enoyl-CoA hydratase 2: hsd17b4.
Step 26: 3alpha,7alpha-Dihydroxy-5beta-24-oxocholestanoyl-CoA <=> Chenodeoxycholoyl-CoA. Propanoyl-CoA + Chenodeoxycholoyl-CoA <=> CoA + 3alpha,7alpha-Dihydroxy-5beta-24-oxocholestanoyl-CoA (R04811, EC 2.3.1.176). Catalysed by sterol carrier protein 2: scp2a, 110173461.
Step 27: Chenodeoxycholoyl-CoA <=> Chenodeoxycholate. Chenodeoxycholate + CoA <=> Chenodeoxycholoyl-CoA + H2O (R03974, EC 3.1.2.27). Catalysed by bile acid-CoA:amino acid N-acyltransferase: 110161506, 110171280, 110171322; acyl-CoA thioesterase 8: acot8.

Reaction sequence 92
Step 1: 1-Phosphatidyl-D-myo-inositol <=> (GlcNAc)1 (Ino-P)1. UDP-N-acetyl-D-glucosamine + 1-Phosphatidyl-D-myo-inositol <=> UDP + G00143 (R05916, EC 2.4.1.198). Catalysed by phosphatidylinositol N-acetylglucosaminyltransferase subunit A: piga (110173111); phosphatidylinositol N-acetylglucosaminyltransferase subunit H: pigh (110155063); phosphatidylinositol N-acetylglucosaminyltransferase subunit C: pigc (110154837); phosphatidylinositol N-acetylglucosaminyltransferase subunit Q: pigq (110154474), 110154478; phosphatidylinositol N-acetylglucosaminyltransferase subunit P: pigp (110159785); dolichol phosphate-mannose biosynthesis regulatory protein: dpm2 (110161896).
Step 2: (GlcNAc)1 (Ino-P)1 <=> (GlcN)1 (Ino-P)1. G00143 + H2O <=> G00144 + Acetate (R05917, EC 3.5.1.89). Catalysed by N-acetylglucosaminylphosphatidylinositol deacetylase: pigl (110165145).
Step 3: (GlcN)1 (Ino-P)1 <=> (GlcN)1 (Ino(acyl)-P)1. G00144 + Palmitoyl-CoA <=> G00145 + CoA (R05918, EC 2.3.-.-). Catalysed by glucosaminylphosphatidylinositol acyltransferase: pigw (110165137).
Step 4: (GlcN)1 (Ino(acyl)-P)1 <=> (GlcN)1 (Ino(acyl)-P)1 (Man)1. Dolichyl phosphate D-mannose + G00145 <=> Dolichyl phosphate + G00146 (R05919, EC 2.4.1.-). Catalysed by GPI mannosyltransferase 1 subunit M: pigm (110165667).
Step 5: (GlcN)1 (Ino(acyl)-P)1 (Man)1 <=> (GlcN)1 (Ino(acyl)-P)1 (Man)2. G00146 + Dolichyl phosphate D-mannose <=> G13128 + Dolichyl phosphate (R12350, EC 2.4.1.-). Catalysed by GPI mannosyltransferase 2: pigv (110171760).
Step 6: (GlcN)1 (Ino(acyl)-P)1 (Man)2 <=> (GlcN)1 (Ino(acyl)-P)1 (Man)2 (EtN)1 (P)1. G13128 + Phosphatidylethanolamine <=> G00148 + 1,2-Diacyl-sn-glycerol (R12351, EC 2.7.-.-). Catalysed by GPI ethanolamine phosphate transferase 1: pign (110160984).

The pathway described above: Metabolic pathways - Boleophthalmus pectinirostris (great blue-spotted mudskipper)
KEGG pathway bpec01100
